Model Exported from COBRA Toolbox (emilpaulitz/PCM): MetaCyc:L-tryptophan biosynthesis
Organism: an organism or community that the file does not name
13 reactions and 10 genes.

1. Chorismate pyruvate-lyase (amino-accepting), EC 4.1.3.27
   Glutamine + Chorismate + 31.5484 prot_A0A1I9LMN9 + 28.0431 prot_G00498 + 12.147 prot_G01526 → Pyruvate + Glutamate + H+, proton + Anthranilate  (chloroplast)
   Genes: ATShahdara_2G28170 and ATShahdara_5G56540 and At3g55870
   Note: GPR curated from Uniprot stating that this enzyme is aheterotetramer, and a phylogenetic tree from an MSA of allgenes from KEGG associated to this reaction to find out whichof the genes not manually curated in Uniprot is an isoform ofwhich manually curated subunit.

2. (1S,2R)-1-C-(indol-3-yl)glycerol 3-phosphate D-glyceraldehyde-3-phosphate-lyase (reversible), EC 4.2.1.20, 4.1.2.8
   2 H+, proton + Glyceraldehyde 3-phosphate + Indole + 1095.28 prot_G00870 + 1706.79 prot_G01017 → Indoleglycerol phosphate  (chloroplast)
   Genes: ATShahdara_3G50350 and ATShahdara_4G34040

3. (1S,2R)-1-C-(indol-3-yl)glycerol 3-phosphate D-glyceraldehyde-3-phosphate-lyase, EC 4.2.1.20, 4.1.2.8
   Indoleglycerol phosphate + 494.642 prot_G00870 + 770.806 prot_G01017 → 2 H+, proton + Glyceraldehyde 3-phosphate + Indole  (chloroplast)
   Genes: ATShahdara_3G50350 and ATShahdara_4G34040

4. (1S,2R)-1-C-(indol-3-yl)glycerol 3-phosphate D-glyceraldehyde-3-phosphate-lyase (reversible), EC 4.2.1.20, 4.1.2.8
   2 H+, proton + Glyceraldehyde 3-phosphate + Indole + 1095.28 prot_G00870 + 1683.57 prot_G01222 → Indoleglycerol phosphate  (chloroplast)
   Genes: ATShahdara_3G50350 and ATShahdara_5G53570

5. (1S,2R)-1-C-(indol-3-yl)glycerol 3-phosphate D-glyceraldehyde-3-phosphate-lyase, EC 4.2.1.20, 4.1.2.8
   Indoleglycerol phosphate + 494.642 prot_G00870 + 760.323 prot_G01222 → 2 H+, proton + Glyceraldehyde 3-phosphate + Indole  (chloroplast)
   Genes: ATShahdara_3G50350 and ATShahdara_5G53570

6. N-(5-Phospho-beta-D-ribosyl)anthranilate ketol-isomerase, EC 5.3.1.24
   3 H+, proton + N-(5-Phospho-D-ribosyl)anthranilate + 0.0663312 prot_G00134 → 1-(2-Carboxyphenylamino)-1-deoxy-D-ribulose 5-phosphate  (chloroplast)
   Genes: ATShahdara_1G36240

7. 1-(2-Carboxyphenylamino)-1-deoxy-D-ribulose-5-phosphate carboxy-lyase(cyclizing), EC 4.1.1.48
   1-(2-Carboxyphenylamino)-1-deoxy-D-ribulose 5-phosphate + 0.447731 prot_standard → H2O, water + Indoleglycerol phosphate + CO2, carbon dioxide  (chloroplast)

8. N-(5-Phospho-beta-D-ribosyl)anthranilate ketol-isomerase, EC 5.3.1.24
   3 H+, proton + N-(5-Phospho-D-ribosyl)anthranilate + 0.0540662 prot_G01212 → 1-(2-Carboxyphenylamino)-1-deoxy-D-ribulose 5-phosphate  (chloroplast)
   Genes: ATShahdara_5G14330

9. L-serine hydro-lyase (adding indole; L-tryptophan-forming), EC 4.2.1.20
   Indole + Serine + 1095.28 prot_G00870 + 1706.79 prot_G01017 → H2O, water + L-Tryptophan  (chloroplast)
   Genes: ATShahdara_3G50350 and ATShahdara_4G34040

10. L-serine hydro-lyase (adding indole; L-tryptophan-forming), EC 4.2.1.20
   Indole + Serine + 1095.28 prot_G00870 + 1683.57 prot_G01222 → H2O, water + L-Tryptophan  (chloroplast)
   Genes: ATShahdara_3G50350 and ATShahdara_5G53570

11. N-(5-Phospho-D-ribosyl)anthranilate:pyrophosphate phosphoribosyl-transferase (reversible), EC 2.4.2.18
   Anthranilate + 5-Phosphoribosyl 1-pyrophosphate + 2.43005 prot_G01309 → Diphosphate, Pyrophosphate + N-(5-Phospho-D-ribosyl)anthranilate  (chloroplast)
   Genes: ATShahdara_5G25640

12. N-(5-Phospho-D-ribosyl)anthranilate:pyrophosphate phosphoribosyl-transferase, EC 2.4.2.18
   Diphosphate, Pyrophosphate + N-(5-Phospho-D-ribosyl)anthranilate + 2.43005 prot_G01309 → Anthranilate + 5-Phosphoribosyl 1-pyrophosphate  (chloroplast)
   Genes: ATShahdara_5G25640

13. Chorismate pyruvate-lyase (amino-accepting), EC 4.1.3.27
   Glutamine + Chorismate + 28.0431 prot_G00498 + 12.147 prot_G01526 + 31.7586 prot_P32068 → Pyruvate + Glutamate + H+, proton + Anthranilate  (chloroplast)
   Genes: ATShahdara_2G28170 and ATShahdara_5G56540 and At5g05730
   Note: GPR curated from Uniprot stating that this enzyme is aheterotetramer, and a phylogenetic tree from an MSA of allgenes from KEGG associated to this reaction to find out whichof the genes not manually curated in Uniprot is an isoform ofwhich manually curated subunit.